Cardiolipin Biosynthesis CL(i-13:0/17:0/i-21:0/24:0) (PW239112)

Organism: Homo sapiens
Category: Metabolic

Summary:
Cardiolipin (CL) is an important component of the inner mitochondrial membrane where it constitutes about 20% of the total lipid composition. It is essential for the optimal function of numerous enzymes that are involved in mitochondrial energy metabolism (Wikipedia). Cardiolipin biosynthesis occurs mainly in the mitochondria, but there also exists an alternative synthesis route for CDP-diacylglycerol that takes place in the endoplasmic reticulum. This second route may supplement this pathway. All membrane-localized enzymes are coloured dark green in the image. First, dihydroxyacetone phosphate (or glycerone phosphate) from glycolysis is used by the cytosolic enzyme glycerol-3-phosphate dehydrogenase [NAD(+)] to synthesize sn-glycerol 3-phosphate. Second, the mitochondrial outer membrane enzyme glycerol-3-phosphate acyltransferase esterifies an acyl-group to the sn-1 position of sn-glycerol 3-phosphate to form 1-acyl-sn-glycerol 3-phosphate (lysophosphatidic acid or LPA). Third, the enzyme 1-acyl-sn-glycerol-3-phosphate acyltransferase converts LPA into phosphatidic acid (PA or 1,2-diacyl-sn-glycerol 3-phosphate) by esterifying an acyl-group to the sn-2 position of the glycerol backbone. PA is then transferred to the inner mitochondrial membrane to continue cardiolipin synthesis. Fourth, magnesium-dependent phosphatidate cytidylyltransferase catalyzes the conversion of PA into CDP-diacylglycerol. Fifth, CDP-diacylglycerol--glycerol-3-phosphate 3-phosphatidyltransferase synthesizes phosphatidylglycerophosphate (PGP). Sixth, phosphatidylglycerophosphatase and protein-tyrosine phosphatase dephosphorylates PGP to form phosphatidylglycerol (PG). Last, cardiolipin synthase catalyzes the synthesis of cardiolipin by transferring a phosphatidyl group from a second CDP-diacylglycerol to PG. It requires a divalent metal cation cofactor.

Reactions among these elements:
1. Dihydroxyacetone phosphate + NADH => Glycerol 3-phosphate + NAD; catalyst: Glycerol-3-phosphate dehydrogenase [NAD(+)], cytoplasmic (GPD1)
2. Isotridecanoyl-CoA + Glycerol 3-phosphate => Coenzyme A + LysoPA(i-13:0/0:0); catalyst: Glycerol-3-phosphate acyltransferase (GPAM)

Proteins:
Glycerol-3-phosphate dehydrogenase [NAD(+)], cytoplasmic (GPD1, P21695); 1-Acyl-sn-glycerol-3-phosphate acyltransferase epsilon (AGPAT5, Q9NUQ2); Phosphatidate cytidylyltransferase 2 (CDS2, O95674); CDP-diacylglycerol--glycerol-3-phosphate 3-phosphatidyltransferase, mitochondrial (PGS1, Q32NB8); Phosphatidylglycerophosphatase and protein-tyrosine phosphatase 1 (PTPMT1, Q8WUK0); Cardiolipin synthase (CRLS1, Q9UJA2); Glycerol-3-phosphate acyltransferase

Genes in the diagram:
GPAM

Metabolites:
Coenzyme A; Cytidine monophosphate; Cytidine triphosphate; Dihydroxyacetone phosphate; Glycerol 3-phosphate; Heptadecanoyl-CoA; Hydrogen Ion; Isotridecanoyl-CoA; LysoPA(i-13:0/0:0); NAD; NADH; PG(16:0/16:0); Phosphate; Pyrophosphate; Water

References:
PMID 16678169, PMID 21173190, PMID 22409430, PMID 18238778, PMID 16460752